# Arachidonic acid metabolism - Alteromonas mediterranea UM7
KEGG pathway amai00590
Organism: Alteromonas mediterranea UM7 (Prokaryotes > Bacteria > other Gammaproteobacteria > Alteromonas)
Derived from the reference map by orthology, which does not show that the pathway is active here.
Class: Metabolism > Lipid metabolism

## Reactions
* Phosphatidylcholine <=> Arachidonate. Phosphatidylcholine + H2O <=> 1-Acyl-sn-glycero-3-phosphocholine + Arachidonate (R01317, EC 3.1.1.4). Catalysed by phospholipase A1/A2: I635_13665; TAG lipase / steryl ester hydrolase / phospholipase A2 / LPA acyltransferase: I635_12875.
* Leukotriene A4 => Leukotriene B4. Leukotriene A4 + H2O <=> Leukotriene B4 (R03057, EC 3.3.2.6). Catalysed by leukotriene-A4 hydrolase: I635_04145.
